# Selenocompound metabolism - Dehalococcoides mccartyi DCMB5
KEGG pathway dmd00450
Organism: Dehalococcoides mccartyi DCMB5 (Prokaryotes > Bacteria > Chloroflexota > Dehalococcoides)
The steps and any description are KEGG's general ones. This genome's genes are matched to them by orthology.
Class: Metabolism > Metabolism of other amino acids

## Reactions
  L-Selenomethionine => Selenomethionyl-tRNA(Met). ATP + L-Selenomethionine + tRNA(Met) <=> AMP + Diphosphate + Selenomethionyl-tRNA(Met) (R04773, EC 6.1.1.10). Catalysed by methionyl-tRNA synthetase: metG (dcmb_401).
  Selenite => Hydrogen selenide. Hydrogen selenide + 3 NADP+ + 3 H2O <=> Selenite + 3 NADPH + 5 H+ (R03596, EC 1.8.1.9). Catalysed by thioredoxin reductase (NADPH): trxB (dcmb_551).
  Methylselenic acid => Methaneselenol. 2 NADPH + 2 H+ + Methylselenic acid <=> 2 NADP+ + 2 H2O + Methaneselenol (R09372, EC 1.8.1.9). Catalysed by thioredoxin reductase (NADPH): trxB.
